A KEGG organism pathway
Organism: Sphingopyxis sp. J-6 (Prokaryotes > Bacteria > Alphaproteobacteria > Sphingopyxis) (part 2 of 8)
Derived from the reference map by orthology, which does not show that the pathway is active here.

Reaction sequence 6:
(10) L-Histidinal <=> L-Histidine. L-Histidinal + H2O + NAD+ <=> L-Histidine + NADH + H+ (R01163, EC 1.1.1.23). Catalysed by histidinol dehydrogenase: hisD.

Reaction sequence 7:
(1) L-Aspartate <=> 4-Phospho-L-aspartate. ATP + L-Aspartate <=> ADP + 4-Phospho-L-aspartate (R00480, EC 2.7.2.4). Catalysed by aspartate kinase: V6U71_04365.
(2) 4-Phospho-L-aspartate <=> L-Aspartate 4-semialdehyde. L-Aspartate 4-semialdehyde + Orthophosphate + NADP+ <=> 4-Phospho-L-aspartate + NADPH + H+ (R02291, EC 1.2.1.11). Catalysed by aspartate-semialdehyde dehydrogenase: V6U71_16825.
(3) L-Aspartate 4-semialdehyde <=> (2S,4S)-4-Hydroxy-2,3,4,5-tetrahydrodipicolinate. L-Aspartate 4-semialdehyde + Pyruvate <=> (2S,4S)-4-Hydroxy-2,3,4,5-tetrahydrodipicolinate + H2O (R10147, EC 4.3.3.7). Catalysed by 4-hydroxy-tetrahydrodipicolinate synthase: dapA (V6U71_06680).
(4) (2S,4S)-4-Hydroxy-2,3,4,5-tetrahydrodipicolinate <=> 2,3,4,5-Tetrahydrodipicolinate. 2,3,4,5-Tetrahydrodipicolinate + NAD+ + H2O <=> (2S,4S)-4-Hydroxy-2,3,4,5-tetrahydrodipicolinate + NADH + H+ (R04198, EC 1.17.1.8). Catalysed by 4-hydroxy-tetrahydrodipicolinate reductase: dapB (V6U71_21860). Alternatively: 2,3,4,5-Tetrahydrodipicolinate + NADP+ + H2O <=> (2S,4S)-4-Hydroxy-2,3,4,5-tetrahydrodipicolinate + NADPH + H+ (R04199, EC 1.17.1.8). Catalysed by 4-hydroxy-tetrahydrodipicolinate reductase: dapB.
(5) 2,3,4,5-Tetrahydrodipicolinate <=> N-Succinyl-2-L-amino-6-oxoheptanedioate. Succinyl-CoA + 2,3,4,5-Tetrahydrodipicolinate + H2O <=> CoA + N-Succinyl-2-L-amino-6-oxoheptanedioate (R04365, EC 2.3.1.117). Catalysed by 2,3,4,5-tetrahydropyridine-2,6-dicarboxylate N-succinyltransferase: dapD (V6U71_20085).
(6) N-Succinyl-2-L-amino-6-oxoheptanedioate <=> N-Succinyl-LL-2,6-diaminoheptanedioate. N-Succinyl-LL-2,6-diaminoheptanedioate + 2-Oxoglutarate <=> N-Succinyl-2-L-amino-6-oxoheptanedioate + L-Glutamate (R04475, EC 2.6.1.17). Catalysed by acetylornithine/N-succinyldiaminopimelate aminotransferase: V6U71_10670; N-succinyldiaminopimelate aminotransferase: V6U71_02515.
(7) N-Succinyl-LL-2,6-diaminoheptanedioate <=> LL-2,6-Diaminoheptanedioate. N-Succinyl-LL-2,6-diaminoheptanedioate + H2O <=> Succinate + LL-2,6-Diaminoheptanedioate (R02734, EC 3.5.1.18). Catalysed by succinyl-diaminopimelate desuccinylase: dapE (V6U71_00045).
(8) LL-2,6-Diaminoheptanedioate <=> meso-2,6-Diaminoheptanedioate (R02735, EC 5.1.1.7). Catalysed by diaminopimelate epimerase: dapF (V6U71_16895).
(9) meso-2,6-Diaminoheptanedioate <=> L-Lysine. meso-2,6-Diaminoheptanedioate <=> L-Lysine + CO2 (R00451, EC 4.1.1.20). Catalysed by diaminopimelate decarboxylase: lysA (V6U71_02505), V6U71_14385.

Reaction sequence 8:
(1) ADP <=> dADP. dADP + Thioredoxin disulfide + H2O <=> Thioredoxin + ADP (R02017, EC 1.17.4.1). Catalysed by ribonucleoside-diphosphate reductase alpha chain: V6U71_00910; ribonucleoside-diphosphate reductase beta chain: V6U71_00905.
(2) dADP <=> dATP. ATP + dADP <=> ADP + dATP (R01137, EC 2.7.4.6). Catalysed by nucleoside-diphosphate kinase: ndk (V6U71_06500).
(3) New starting compound: GDP <=> dGDP. dGDP + Thioredoxin disulfide + H2O <=> GDP + Thioredoxin (R02019, EC 1.17.4.1). Catalysed by ribonucleoside-diphosphate reductase alpha chain: V6U71_00910; ribonucleoside-diphosphate reductase beta chain: V6U71_00905.
(4) dGDP <=> dGTP. ATP + dGDP <=> ADP + dGTP (R01857, EC 2.7.4.6). Catalysed by nucleoside-diphosphate kinase: ndk.
(5) New starting compound: CDP <=> dCDP. dCDP + Thioredoxin disulfide + H2O <=> Thioredoxin + CDP (R02024, EC 1.17.4.1). Catalysed by ribonucleoside-diphosphate reductase alpha chain: V6U71_00910; ribonucleoside-diphosphate reductase beta chain: V6U71_00905.
(6) dCDP <=> dCTP. ATP + dCDP <=> ADP + dCTP (R02326, EC 2.7.4.6). Catalysed by nucleoside-diphosphate kinase: ndk.
(7) New starting compound: UDP <=> dUDP. dUDP + Thioredoxin disulfide + H2O <=> Thioredoxin + UDP (R02018, EC 1.17.4.1). Catalysed by ribonucleoside-diphosphate reductase alpha chain: V6U71_00910; ribonucleoside-diphosphate reductase beta chain: V6U71_00905.
(8) dUDP <=> dUTP. ATP + dUDP <=> ADP + dUTP (R02331, EC 2.7.4.6). Catalysed by nucleoside-diphosphate kinase: ndk.

Reaction sequence 9:
(1) Oxaloacetate <=> Phosphoenolpyruvate. ATP + Oxaloacetate <=> ADP + Phosphoenolpyruvate + CO2 (R00341, EC 4.1.1.49). Catalysed by phosphoenolpyruvate carboxykinase (ATP): V6U71_17075.
(2) Phosphoenolpyruvate <=> 2-Phospho-D-glycerate. 2-Phospho-D-glycerate <=> Phosphoenolpyruvate + H2O (R00658, EC 4.2.1.11). Catalysed by enolase 1/2/3: eno (V6U71_06270), eno (V6U71_11270).
(3) 2-Phospho-D-glycerate <=> 3-Phospho-D-glycerate (R01518, EC 5.4.2.11). Catalysed by 2,3-bisphosphoglycerate-dependent phosphoglycerate mutase: gpmA (V6U71_20070).
(4) 3-Phospho-D-glycerate <=> 3-Phospho-D-glyceroyl phosphate. ATP + 3-Phospho-D-glycerate <=> ADP + 3-Phospho-D-glyceroyl phosphate (R01512, EC 2.7.2.3). Catalysed by phosphoglycerate kinase: V6U71_10420.
(5) 3-Phospho-D-glyceroyl phosphate <=> D-Glyceraldehyde 3-phosphate. D-Glyceraldehyde 3-phosphate + Orthophosphate + NAD+ <=> 3-Phospho-D-glyceroyl phosphate + NADH + H+ (R01061, EC 1.2.1.12). Catalysed by glyceraldehyde 3-phosphate dehydrogenase (phosphorylating): gap (V6U71_10425).
(6) D-Glyceraldehyde 3-phosphate <=> Glycerone phosphate (R01015, EC 5.3.1.1). Catalysed by triosephosphate isomerase (TIM): tpiA (V6U71_08615).
(7) Glycerone phosphate + D-Glyceraldehyde 3-phosphate <=> D-Fructose 1,6-bisphosphate. D-Fructose 1,6-bisphosphate <=> Glycerone phosphate + D-Glyceraldehyde 3-phosphate (R01068, EC 4.1.2.13). Catalysed by fructose-bisphosphate aldolase, class I: V6U71_10410.
(8) D-Fructose 1,6-bisphosphate <=> D-Fructose 6-phosphate. D-Fructose 1,6-bisphosphate + H2O <=> D-Fructose 6-phosphate + Orthophosphate (R00762, EC 3.1.3.11). Catalysed by fructose-1,6-bisphosphatase II / sedoheptulose-1,7-bisphosphatase: glpX (V6U71_19010).

Reaction sequence 10:
(1) Oxaloacetate + Propanoyl-CoA <=> 2-Methylcitrate. 2-Methylcitrate + CoA <=> Propanoyl-CoA + Oxaloacetate + H2O (R00931, EC 2.3.3.5). Catalysed by 2-methylcitrate synthase: prpC.
(2) 2-Methylcitrate <=> 2-Methyl-trans-aconitate. 2-Methylcitrate <=> 2-Methyl-trans-aconitate + H2O (R11263, EC 4.2.1.117). Catalysed by 2-methylcitrate dehydratase (2-methyl-trans-aconitate forming): acnD (V6U71_07145).
(3) 2-Methyl-trans-aconitate <=> (Z)-But-2-ene-1,2,3-tricarboxylate (R11264, EC 5.3.3.-). Catalysed by 2-methylaconitate isomerase: prpF (V6U71_07140).
(4) (Z)-But-2-ene-1,2,3-tricarboxylate <=> (2S,3R)-3-Hydroxybutane-1,2,3-tricarboxylate. (2S,3R)-3-Hydroxybutane-1,2,3-tricarboxylate <=> (Z)-But-2-ene-1,2,3-tricarboxylate + H2O (R04425, EC 4.2.1.99). Catalysed by aconitate hydratase A / 2-methylisocitrate dehydratase: acnA.
(5) (2S,3R)-3-Hydroxybutane-1,2,3-tricarboxylate <=> Succinate. (2S,3R)-3-Hydroxybutane-1,2,3-tricarboxylate <=> Pyruvate + Succinate (R00409, EC 4.1.3.30). Catalysed by isocitrate/methylisocitrate lyase: V6U71_11025; methylisocitrate lyase: prpB (V6U71_07125).
(6) Succinate <=> Fumarate. Reaction R02164 (sdhA, V6U71_01340, sdhC, sdhD), as in step 8 of reaction sequence 3.
(7) Fumarate <=> (S)-Malate. Reaction R01082 (V6U71_17445, fumC), as in step 9 of reaction sequence 3.
(8) (S)-Malate <=> Oxaloacetate. Reaction R00342 (mdh), as in step 10 of reaction sequence 3.

Reaction sequence 11:
(1) Phosphoenolpyruvate + D-Erythrose 4-phosphate <=> 2-Dehydro-3-deoxy-D-arabino-heptonate 7-phosphate. Phosphoenolpyruvate + D-Erythrose 4-phosphate + H2O <=> 2-Dehydro-3-deoxy-D-arabino-heptonate 7-phosphate + Orthophosphate (R01826, EC 2.5.1.54). Catalysed by 3-deoxy-7-phosphoheptulonate synthase: V6U71_01485.
(2) 2-Dehydro-3-deoxy-D-arabino-heptonate 7-phosphate <=> 3-Dehydroquinate. 2-Dehydro-3-deoxy-D-arabino-heptonate 7-phosphate <=> 3-Dehydroquinate + Orthophosphate (R03083, EC 4.2.3.4). Catalysed by 3-dehydroquinate synthase: aroB (V6U71_02220).
(3) 3-Dehydroquinate <=> 3-Dehydroshikimate. 3-Dehydroquinate <=> 3-Dehydroshikimate + H2O (R03084, EC 4.2.1.10). Catalysed by 3-dehydroquinate dehydratase II: V6U71_06230.
(4) 3-Dehydroshikimate <=> Shikimate. Shikimate + NADP+ <=> 3-Dehydroshikimate + NADPH + H+ (R02413, EC 1.1.1.25). Catalysed by shikimate dehydrogenase: aroE (V6U71_20015).
(5) Shikimate <=> Shikimate 3-phosphate. ATP + Shikimate <=> ADP + Shikimate 3-phosphate (R02412, EC 2.7.1.71). Catalysed by shikimate kinase: V6U71_02225.
(6) Shikimate 3-phosphate <=> 5-O-(1-Carboxyvinyl)-3-phosphoshikimate. Phosphoenolpyruvate + Shikimate 3-phosphate <=> Orthophosphate + 5-O-(1-Carboxyvinyl)-3-phosphoshikimate (R03460, EC 2.5.1.19). Catalysed by 3-phosphoshikimate 1-carboxyvinyltransferase: aroA (V6U71_07965).
(7) 5-O-(1-Carboxyvinyl)-3-phosphoshikimate <=> Chorismate. 5-O-(1-Carboxyvinyl)-3-phosphoshikimate <=> Chorismate + Orthophosphate (R01714, EC 4.2.3.5). Catalysed by chorismate synthase: aroC (V6U71_03155).

Reaction sequence 12 (genes listed for only part of it):
(1) Acetyl-CoA + Oxaloacetate <=> Citrate. Reaction R00351 (V6U71_08555, prpC), as in step 1 of reaction sequence 3.
(2) Citrate <=> cis-Aconitate. Reaction R01325 (acnA), as in step 2 of reaction sequence 3.
(3) cis-Aconitate <=> Isocitrate. Reaction R01900 (acnA), as in step 2 of reaction sequence 3.
(4) Isocitrate <=> Glyoxylate. Isocitrate <=> Succinate + Glyoxylate (R00479, EC 4.1.3.1). Catalysed by isocitrate/methylisocitrate lyase: V6U71_11025.
(5) Acetyl-CoA + Glyoxylate <=> (S)-Malate. (S)-Malate + CoA <=> Acetyl-CoA + H2O + Glyoxylate (R00472, EC 2.3.3.9). Catalysed by malate synthase: V6U71_14485. Alternatively: L-Malyl-CoA <=> Acetyl-CoA + Glyoxylate (R00473). No gene is listed for this reaction. Then: L-Malyl-CoA + H2O <=> (S)-Malate + CoA (R10612, EC 3.1.2.30). Catalysed by (3S)-malyl-CoA thioesterase: V6U71_01475.
(6) (S)-Malate <=> Oxaloacetate. Reaction R00342 (mdh), as in step 10 of reaction sequence 3.

Reaction sequence 13:
(1) L-Aspartate <=> Iminoaspartate. L-Aspartate + Oxygen <=> Iminoaspartate + Hydrogen peroxide (R00481, EC 1.4.3.16). Catalysed by L-aspartate oxidase: nadB (V6U71_20945). Alternatively: L-Aspartate + NAD+ <=> Iminoaspartate + NADH + H+ (R07410, EC 1.4.1.21). Catalysed by aspartate dehydrogenase: V6U71_00640, V6U71_00715. Alternatively: L-Aspartate + NADP+ <=> Iminoaspartate + NADPH + H+ (R07407, EC 1.4.1.21). Catalysed by aspartate dehydrogenase: V6U71_00640, V6U71_00715.
(2) Iminoaspartate <=> Quinolinate. Quinolinate + 2 H2O + Orthophosphate <=> Iminoaspartate + Glycerone phosphate (R04292, EC 2.5.1.72). Catalysed by quinolinate synthase: nadA (V6U71_15255).
(3) Quinolinate <=> Nicotinate D-ribonucleotide. Nicotinate D-ribonucleotide + Diphosphate + CO2 <=> Quinolinate + 5-Phospho-alpha-D-ribose 1-diphosphate (R03348, EC 2.4.2.19). Catalysed by nicotinate-nucleotide pyrophosphorylase (carboxylating): nadC (V6U71_08450).
(4) Nicotinate D-ribonucleotide <=> Deamino-NAD+. ATP + Nicotinate D-ribonucleotide <=> Diphosphate + Deamino-NAD+ (R03005, EC 2.7.7.1, 2.7.7.18). Catalysed by nicotinate-nucleotide adenylyltransferase: V6U71_17675; bifunctional NMN adenylyltransferase/nudix hydrolase: V6U71_19695.
(5) Deamino-NAD+ <=> NAD+. ATP + Deamino-NAD+ + Ammonia <=> AMP + Diphosphate + NAD+ (R00189, EC 6.3.1.5). Catalysed by NAD+ synthase: V6U71_20330.

Reaction sequence 14:
(1) D-Fructose 6-phosphate <=> D-Glucosamine 6-phosphate. L-Glutamine + D-Fructose 6-phosphate <=> L-Glutamate + D-Glucosamine 6-phosphate (R00768, EC 2.6.1.16). Catalysed by glutamine---fructose-6-phosphate transaminase (isomerizing): glmS (V6U71_10735).
(2) D-Glucosamine 6-phosphate <=> alpha-D-Glucosamine 1-phosphate. alpha-D-Glucosamine 1-phosphate <=> D-Glucosamine 6-phosphate (R02060, EC 5.4.2.10). Catalysed by phosphoglucosamine mutase: glmM (V6U71_10905).
(3) alpha-D-Glucosamine 1-phosphate <=> N-Acetyl-alpha-D-glucosamine 1-phosphate. Acetyl-CoA + alpha-D-Glucosamine 1-phosphate <=> CoA + N-Acetyl-alpha-D-glucosamine 1-phosphate (R05332, EC 2.3.1.157). Catalysed by bifunctional UDP-N-acetylglucosamine pyrophosphorylase / glucosamine-1-phosphate N-acetyltransferase: glmU (V6U71_10765).
(4) N-Acetyl-alpha-D-glucosamine 1-phosphate <=> UDP-N-acetyl-alpha-D-glucosamine. UTP + N-Acetyl-alpha-D-glucosamine 1-phosphate <=> Diphosphate + UDP-N-acetyl-alpha-D-glucosamine (R00416, EC 2.7.7.23). Catalysed by bifunctional UDP-N-acetylglucosamine pyrophosphorylase / glucosamine-1-phosphate N-acetyltransferase: glmU.
(5) UDP-N-acetyl-alpha-D-glucosamine <=> UDP-N-acetyl-3-(1-carboxyvinyl)-D-glucosamine. Phosphoenolpyruvate + UDP-N-acetyl-alpha-D-glucosamine <=> UDP-N-acetyl-3-(1-carboxyvinyl)-D-glucosamine + Orthophosphate (R00660, EC 2.5.1.7). Catalysed by UDP-N-acetylglucosamine 1-carboxyvinyltransferase: murA (V6U71_15560).
(6) UDP-N-acetyl-3-(1-carboxyvinyl)-D-glucosamine <=> UDP-N-acetylmuramate. UDP-N-acetylmuramate + NAD+ <=> UDP-N-acetyl-3-(1-carboxyvinyl)-D-glucosamine + NADH + H+ (R03191, EC 1.3.1.98). Catalysed by UDP-N-acetylmuramate dehydrogenase: murB (V6U71_05530). Alternatively: UDP-N-acetylmuramate + NADP+ <=> UDP-N-acetyl-3-(1-carboxyvinyl)-D-glucosamine + NADPH + H+ (R03192, EC 1.3.1.98). Catalysed by UDP-N-acetylmuramate dehydrogenase: murB.

Reaction sequence 15:
(1) Chorismate <=> Anthranilate. Chorismate + Ammonia <=> Anthranilate + Pyruvate + H2O (R00985, EC 4.1.3.27). Catalysed by anthranilate synthase component I: V6U71_08605; anthranilate synthase component II: V6U71_08595. Alternatively: Chorismate + L-Glutamine <=> Anthranilate + Pyruvate + L-Glutamate (R00986, EC 4.1.3.27). Catalysed by anthranilate synthase component I: V6U71_08605; anthranilate synthase component II: V6U71_08595.
(2) Anthranilate <=> N-(5-Phospho-D-ribosyl)anthranilate. N-(5-Phospho-D-ribosyl)anthranilate + Diphosphate <=> Anthranilate + 5-Phospho-alpha-D-ribose 1-diphosphate (R01073, EC 2.4.2.18). Catalysed by anthranilate phosphoribosyltransferase: trpD (V6U71_08590).
(3) N-(5-Phospho-D-ribosyl)anthranilate <=> 1-(2-Carboxyphenylamino)-1-deoxy-D-ribulose 5-phosphate (R03509, EC 5.3.1.24). Catalysed by phosphoribosylanthranilate isomerase: V6U71_09810.
(4) 1-(2-Carboxyphenylamino)-1-deoxy-D-ribulose 5-phosphate <=> Indoleglycerol phosphate. 1-(2-Carboxyphenylamino)-1-deoxy-D-ribulose 5-phosphate <=> Indoleglycerol phosphate + CO2 + H2O (R03508, EC 4.1.1.48). Catalysed by indole-3-glycerol phosphate synthase: trpC (V6U71_08585).
(5) Indoleglycerol phosphate <=> L-Tryptophan. L-Serine + Indoleglycerol phosphate <=> L-Tryptophan + D-Glyceraldehyde 3-phosphate + H2O (R02722, EC 4.2.1.20). Catalysed by tryptophan synthase alpha chain: trpA (V6U71_09800); tryptophan synthase beta chain: trpB (V6U71_09805), trpB (V6U71_13505).

Reaction sequence 16:
(1) L-Aspartate <=> 4-Phospho-L-aspartate. Reaction R00480 (V6U71_04365), as in step 1 of reaction sequence 7.
(2) 4-Phospho-L-aspartate <=> L-Aspartate 4-semialdehyde. Reaction R02291 (V6U71_16825), as in step 2 of reaction sequence 7.
(3) L-Aspartate 4-semialdehyde <=> L-Homoserine. L-Homoserine + NAD+ <=> L-Aspartate 4-semialdehyde + NADH + H+ (R01773, EC 1.1.1.3). Catalysed by homoserine dehydrogenase: V6U71_19000. Alternatively: L-Homoserine + NADP+ <=> L-Aspartate 4-semialdehyde + NADPH + H+ (R01775, EC 1.1.1.3). Catalysed by homoserine dehydrogenase: V6U71_19000.
(4) L-Homoserine <=> O-Phospho-L-homoserine. ATP + L-Homoserine <=> ADP + O-Phospho-L-homoserine (R01771, EC 2.7.1.39). Catalysed by homoserine kinase type II: thrB (V6U71_08375).
(5) O-Phospho-L-homoserine <=> L-Threonine. O-Phospho-L-homoserine + H2O <=> L-Threonine + Orthophosphate (R01466, EC 4.2.3.1). Catalysed by threonine synthase: thrC (V6U71_11720).

Reaction sequence 17 (genes listed for only part of it):
(1) Geranylgeranyl diphosphate <=> Prephytoene diphosphate. 2 Geranylgeranyl diphosphate <=> Diphosphate + Prephytoene diphosphate (R02065, EC 2.5.1.32). Catalysed by 15-cis-phytoene synthase: V6U71_16505.
(2) Prephytoene diphosphate <=> 15-cis-Phytoene. Prephytoene diphosphate <=> Diphosphate + 15-cis-Phytoene (R04218, EC 2.5.1.32). Catalysed by 15-cis-phytoene synthase: V6U71_16505.
(3) 15-cis-Phytoene <=> 15,9'-dicis-Phytofluene. Reaction R09653. No gene is listed for this step.
(4) 15,9'-dicis-Phytofluene <=> 9,15,9'-tricis-zeta-Carotene. Reaction R09654. No gene is listed for this step.
(5) 9,15,9'-tricis-zeta-Carotene <=> 9,9'-dicis-zeta-Carotene. Reaction R09655. No gene is listed for this step.
(6) 9,9'-dicis-zeta-Carotene <=> 7,9,9'-tricis-Neurosporene. Reaction R09656. No gene is listed for this step.
(7) 7,9,9'-tricis-Neurosporene <=> 7,9,7',9'-tetracis-Lycopene. Reaction R09658. No gene is listed for this step.
(8) 7,9,7',9'-tetracis-Lycopene <=> Lycopene. Reaction R07512. No gene is listed for this step.
(9) From the product of step 2: 15-cis-Phytoene <=> all-trans-Phytofluene. 15-cis-Phytoene + Acceptor <=> all-trans-Phytofluene + Reduced acceptor (R09692, EC 1.3.99.28, 1.3.99.29, 1.3.99.31). Catalysed by phytoene desaturase: V6U71_13465, V6U71_16515.
(10) all-trans-Phytofluene <=> all-trans-zeta-Carotene. all-trans-Phytofluene + Acceptor <=> all-trans-zeta-Carotene + Reduced acceptor (R04787, EC 1.3.99.28, 1.3.99.29, 1.3.99.31). Catalysed by phytoene desaturase: V6U71_13465, V6U71_16515.
(11) all-trans-zeta-Carotene <=> all-trans-Neurosporene. all-trans-zeta-Carotene + Reduced acceptor + Oxygen <=> all-trans-Neurosporene + 2 H2O + Acceptor (R04798, EC 1.3.99.26, 1.3.99.28, 1.3.99.31). Catalysed by phytoene desaturase: V6U71_13465, V6U71_16515.
(12) all-trans-Neurosporene <=> Lycopene. all-trans-Neurosporene + Reduced acceptor + Oxygen <=> Lycopene + Acceptor + 2 H2O (R04800, EC 1.3.99.26, 1.3.99.31). Catalysed by phytoene desaturase: V6U71_13465, V6U71_16515.

Reaction sequence 18 (genes listed for only part of it):
(1) AMP <=> IMP. Reaction R00181. No gene is listed for this step.
(2) IMP <=> Inosine. IMP + H2O <=> Inosine + Orthophosphate (R01126, EC 3.1.3.5). Catalysed by 5'/3'-nucleotidase: surE (V6U71_04585), surE (V6U71_12350).
(3) From the substrate of step 1: AMP <=> Adenosine. AMP + H2O <=> Adenosine + Orthophosphate (R00183, EC 3.1.3.5). Catalysed by 5'/3'-nucleotidase: surE.
(4) Adenosine <=> Inosine. Adenosine + H2O <=> Inosine + Ammonia (R01560, EC 3.5.4.4). Catalysed by purine-nucleoside/S-methyl-5'-thioadenosine phosphorylase / adenosine deaminase: pgeF (V6U71_15145).
(5) Inosine <=> Hypoxanthine. Inosine + Orthophosphate <=> Hypoxanthine + alpha-D-Ribose 1-phosphate (R01863, EC 2.4.2.1). Catalysed by purine-nucleoside/S-methyl-5'-thioadenosine phosphorylase / adenosine deaminase: pgeF.
(6) Hypoxanthine <=> Xanthine. Hypoxanthine + NAD+ + H2O <=> Xanthine + NADH + H+ (R01768, EC 1.17.1.4). Catalysed by xanthine dehydrogenase YagR molybdenum-binding subunit: paoC (V6U71_15620); xanthine dehydrogenase YagS FAD-binding subunit: V6U71_15625; xanthine dehydrogenase YagT iron-sulfur-binding subunit: paoA (V6U71_15630).
(7) Xanthine <=> Urate. Xanthine + NAD+ + H2O <=> Urate + NADH + H+ (R02103, EC 1.17.1.4). Catalysed by xanthine dehydrogenase YagR molybdenum-binding subunit: paoC; xanthine dehydrogenase YagS FAD-binding subunit: V6U71_15625; xanthine dehydrogenase YagT iron-sulfur-binding subunit: paoA.

Reaction sequence 19:
(1) L-Glutamate <=> N-Acetyl-L-glutamate. Acetyl-CoA + L-Glutamate <=> CoA + N-Acetyl-L-glutamate (R00259, EC 2.3.1.1). Catalysed by glutamate N-acetyltransferase / amino-acid N-acetyltransferase: argJ (V6U71_16745).
(2) N-Acetyl-L-glutamate <=> N-Acetyl-L-glutamate 5-phosphate. ATP + N-Acetyl-L-glutamate <=> ADP + N-Acetyl-L-glutamate 5-phosphate (R02649, EC 2.7.2.8). Catalysed by acetylglutamate kinase: argB (V6U71_19045).
(3) N-Acetyl-L-glutamate 5-phosphate <=> N-Acetyl-L-glutamate 5-semialdehyde. N-Acetyl-L-glutamate 5-semialdehyde + Orthophosphate + NADP+ <=> N-Acetyl-L-glutamate 5-phosphate + NADPH + H+ (R03443, EC 1.2.1.38). Catalysed by N-acetyl-gamma-glutamyl-phosphate reductase: argC (V6U71_04505).
(4) N-Acetyl-L-glutamate 5-semialdehyde <=> N-Acetylornithine. N-Acetylornithine + 2-Oxoglutarate <=> N-Acetyl-L-glutamate 5-semialdehyde + L-Glutamate (R02283, EC 2.6.1.11). Catalysed by acetylornithine/N-succinyldiaminopimelate aminotransferase: V6U71_10670.
(5) N-Acetylornithine <=> L-Ornithine. N-Acetylornithine + L-Glutamate <=> L-Ornithine + N-Acetyl-L-glutamate (R02282, EC 2.3.1.35). Catalysed by glutamate N-acetyltransferase / amino-acid N-acetyltransferase: argJ.

Reaction sequence 20:
(1) IMP <=> Xanthosine 5'-phosphate. IMP + NAD+ + H2O <=> Xanthosine 5'-phosphate + NADH + H+ (R01130, EC 1.1.1.205). Catalysed by IMP dehydrogenase: guaB (V6U71_06455).
(2) Xanthosine 5'-phosphate <=> GMP. ATP + Xanthosine 5'-phosphate + Ammonia <=> AMP + Diphosphate + GMP (R01230, EC 6.3.5.2). Catalysed by GMP synthase (glutamine-hydrolysing): guaA (V6U71_02985), V6U71_10575. Alternatively: ATP + Xanthosine 5'-phosphate + L-Glutamine + H2O <=> AMP + Diphosphate + GMP + L-Glutamate (R01231, EC 6.3.5.2). Catalysed by GMP synthase (glutamine-hydrolysing): guaA, V6U71_10575.
(3) GMP <=> GDP. ATP + GMP <=> ADP + GDP (R00332, EC 2.7.4.8). Catalysed by guanylate kinase: gmk (V6U71_00505).
(4) GDP <=> GTP. ATP + GDP <=> ADP + GTP (R00330, EC 2.7.4.6). Catalysed by nucleoside-diphosphate kinase: ndk.

Reaction sequence 21:
(1) UMP <=> UDP. ATP + UMP <=> ADP + UDP (R00158, EC 2.7.4.22). Catalysed by uridylate kinase: pyrH (V6U71_14570).
(2) UDP <=> UTP. ATP + UDP <=> ADP + UTP (R00156, EC 2.7.4.6). Catalysed by nucleoside-diphosphate kinase: ndk.
(3) UTP <=> CTP. ATP + UTP + Ammonia <=> ADP + Orthophosphate + CTP (R00571, EC 6.3.4.2). Catalysed by CTP synthase: V6U71_08625. Alternatively: ATP + UTP + L-Glutamine + H2O <=> ADP + Orthophosphate + CTP + L-Glutamate (R00573, EC 6.3.4.2). Catalysed by CTP synthase: V6U71_08625.
(4) CTP <=> CDP. ATP + CDP <=> ADP + CTP (R00570, EC 2.7.4.6). Catalysed by nucleoside-diphosphate kinase: ndk.

Reaction sequence 22:
(1) D-Glucuronate <=> D-Fructuronate (R01482, EC 5.3.1.12). Catalysed by glucuronate isomerase: uxaC (V6U71_19260).
(2) D-Fructuronate <=> D-Mannonate. D-Mannonate + NAD+ <=> D-Fructuronate + NADH + H+ (R02454, EC 1.1.1.57). Catalysed by fructuronate reductase: V6U71_19255.
(3) D-Mannonate <=> 2-Dehydro-3-deoxy-D-gluconate. D-Mannonate <=> 2-Dehydro-3-deoxy-D-gluconate + H2O (R05606, EC 4.2.1.8). Catalysed by mannonate dehydratase: manD (V6U71_19560).
(4) 2-Dehydro-3-deoxy-D-gluconate <=> 2-Dehydro-3-deoxy-6-phospho-D-gluconate. ATP + 2-Dehydro-3-deoxy-D-gluconate <=> ADP + 2-Dehydro-3-deoxy-6-phospho-D-gluconate (R01541, EC 2.7.1.45). Catalysed by 2-dehydro-3-deoxygluconokinase: V6U71_19290.
(5) 2-Dehydro-3-deoxy-6-phospho-D-gluconate <=> Pyruvate + D-Glyceraldehyde 3-phosphate. 2-Dehydro-3-deoxy-6-phospho-D-gluconate <=> D-Glyceraldehyde 3-phosphate + Pyruvate (R05605, EC 4.1.2.14). Catalysed by 2-dehydro-3-deoxyphosphogluconate aldolase / (4S)-4-hydroxy-2-oxoglutarate aldolase: eda (V6U71_02415).

Reaction sequence 23:
(1) L-Histidine <=> Urocanate. L-Histidine <=> Urocanate + Ammonia (R01168, EC 4.3.1.3). Catalysed by histidine ammonia-lyase: hutH (V6U71_05715).
(2) Urocanate <=> 4-Imidazolone-5-propanoate. 4-Imidazolone-5-propanoate <=> Urocanate + H2O (R02914, EC 4.2.1.49). Catalysed by urocanate hydratase: hutU (V6U71_05705).
(3) 4-Imidazolone-5-propanoate <=> N-Formimino-L-glutamate. 4-Imidazolone-5-propanoate + H2O <=> N-Formimino-L-glutamate (R02288, EC 3.5.2.7). Catalysed by imidazolonepropionase: hutI (V6U71_05720).
(4) N-Formimino-L-glutamate <=> N-Formyl-L-glutamate. N-Formimino-L-glutamate + H2O <=> N-Formyl-L-glutamate + Ammonia (R02286, EC 3.5.3.13). Catalysed by formimidoylglutamate deiminase: V6U71_05725.
(5) N-Formyl-L-glutamate <=> L-Glutamate. N-Formyl-L-glutamate + H2O <=> Formate + L-Glutamate (R00525, EC 3.5.1.68). Catalysed by N-formylglutamate deformylase: hutG (V6U71_05710).

Reaction sequence 24:
(1) D-Fructose 6-phosphate + D-Glyceraldehyde 3-phosphate <=> D-Erythrose 4-phosphate + D-Xylulose 5-phosphate (R01067, EC 2.2.1.1). Catalysed by transketolase: tkt (V6U71_10430).
(2) D-Erythrose 4-phosphate + D-Fructose 6-phosphate <=> Sedoheptulose 7-phosphate + D-Glyceraldehyde 3-phosphate. Sedoheptulose 7-phosphate + D-Glyceraldehyde 3-phosphate <=> D-Erythrose 4-phosphate + D-Fructose 6-phosphate (R08575, EC 2.2.1.2). Catalysed by transaldolase: fsa (V6U71_02195).
(3) Sedoheptulose 7-phosphate + D-Glyceraldehyde 3-phosphate <=> D-Ribose 5-phosphate + D-Xylulose 5-phosphate (R01641, EC 2.2.1.1). Catalysed by transketolase: tkt.
(4) D-Xylulose 5-phosphate <=> D-Ribulose 5-phosphate. D-Ribulose 5-phosphate <=> D-Xylulose 5-phosphate (R01529, EC 5.1.3.1). Catalysed by ribulose-phosphate 3-epimerase: rpe (V6U71_00465).
(5) D-Ribulose 5-phosphate <=> D-Ribose 5-phosphate. D-Ribose 5-phosphate <=> D-Ribulose 5-phosphate (R01056, EC 5.3.1.6). Catalysed by ribose 5-phosphate isomerase B: rpiB (V6U71_11405).

Reaction sequence 25:
(1) Pantothenate <=> D-4'-Phosphopantothenate. ATP + Pantothenate <=> ADP + D-4'-Phosphopantothenate (R03018, EC 2.7.1.33). Catalysed by type III pantothenate kinase: V6U71_10260.
(2) D-4'-Phosphopantothenate <=> (R)-4'-Phosphopantothenoyl-L-cysteine. CTP + D-4'-Phosphopantothenate + L-Cysteine <=> CMP + Diphosphate + (R)-4'-Phosphopantothenoyl-L-cysteine (R04231, EC 6.3.2.5). Catalysed by phosphopantothenoylcysteine decarboxylase / phosphopantothenate---cysteine ligase: coaBC (V6U71_22005).
(3) (R)-4'-Phosphopantothenoyl-L-cysteine <=> Pantetheine 4'-phosphate. (R)-4'-Phosphopantothenoyl-L-cysteine <=> Pantetheine 4'-phosphate + CO2 (R03269, EC 4.1.1.36). Catalysed by phosphopantothenoylcysteine decarboxylase / phosphopantothenate---cysteine ligase: coaBC.
(4) Pantetheine 4'-phosphate <=> Dephospho-CoA. ATP + Pantetheine 4'-phosphate <=> Diphosphate + Dephospho-CoA (R03035, EC 2.7.7.3). Catalysed by pantetheine-phosphate adenylyltransferase: coaD (V6U71_01600).
(5) Dephospho-CoA <=> CoA. ATP + Dephospho-CoA <=> ADP + CoA (R00130, EC 2.7.1.24). Catalysed by dephospho-CoA kinase: coaE (V6U71_20020).

Reaction sequence 26:
(1) Pimeloyl-[acyl-carrier protein] <=> 8-Amino-7-oxononanoate. Pimeloyl-[acyl-carrier protein] + L-Alanine <=> 8-Amino-7-oxononanoate + Acyl-carrier protein + CO2 (R10124, EC 2.3.1.47). Catalysed by 8-amino-7-oxononanoate synthase: V6U71_07005.
(2) New starting compound: Pimeloyl-CoA <=> 8-Amino-7-oxononanoate. Pimeloyl-CoA + L-Alanine <=> 8-Amino-7-oxononanoate + CoA + CO2 (R03210, EC 2.3.1.47). Catalysed by 8-amino-7-oxononanoate synthase: V6U71_07005.
(3) 8-Amino-7-oxononanoate <=> 7,8-Diaminononanoate. S-Adenosyl-L-methionine + 8-Amino-7-oxononanoate <=> S-Adenosyl-4-methylthio-2-oxobutanoate + 7,8-Diaminononanoate (R03231, EC 2.6.1.62). Catalysed by adenosylmethionine---8-amino-7-oxononanoate aminotransferase: V6U71_06995.
(4) 7,8-Diaminononanoate <=> Dethiobiotin. ATP + 7,8-Diaminononanoate + CO2 <=> ADP + Orthophosphate + Dethiobiotin (R03182, EC 6.3.3.3). Catalysed by dethiobiotin synthetase: bioD (V6U71_07000).
(5) Dethiobiotin <=> Biotin. Dethiobiotin + Sulfur donor + 2 S-Adenosyl-L-methionine + 2 e- + 2 H+ <=> Biotin + 2 L-Methionine + 2 5'-Deoxyadenosine (R01078, EC 2.8.1.6). Catalysed by biotin synthase: bioB (V6U71_05030), bioB (V6U71_08950).

Reaction sequence 27:
(1) GTP <=> (8S)-3',8-Cyclo-7,8-dihydroguanosine 5'-triphosphate. GTP + S-Adenosyl-L-methionine + Reduced acceptor <=> (8S)-3',8-Cyclo-7,8-dihydroguanosine 5'-triphosphate + 5'-Deoxyadenosine + L-Methionine + Acceptor (R09394, EC 4.1.99.22). Catalysed by GTP 3',8-cyclase: moaA (V6U71_15970).
(2) (8S)-3',8-Cyclo-7,8-dihydroguanosine 5'-triphosphate <=> Precursor Z. (8S)-3',8-Cyclo-7,8-dihydroguanosine 5'-triphosphate + H2O <=> Precursor Z + Diphosphate (R11372, EC 4.6.1.17). Catalysed by cyclic pyranopterin monophosphate synthase: moaC (V6U71_08580).
(3) Precursor Z <=> Molybdopterin. Precursor Z + 2 Thiocarboxy-[sulfur-carrier protein] <=> Molybdopterin + 2 Sulfur-carrier protein (R09395, EC 2.8.1.12). Catalysed by molybdopterin synthase catalytic subunit: V6U71_08480.
(4) Molybdopterin <=> Adenylated molybdopterin. ATP + Molybdopterin <=> Diphosphate + Adenylated molybdopterin (R09726, EC 2.7.7.75). Catalysed by molybdopterin adenylyltransferase: moaB (V6U71_08680).
(5) Adenylated molybdopterin <=> Molybdoenzyme molybdenum cofactor. Adenylated molybdopterin + Molybdate <=> Molybdoenzyme molybdenum cofactor + AMP + H2O (R09735, EC 2.10.1.1). Catalysed by molybdopterin molybdotransferase: V6U71_08575.

Reaction sequence 28:
(1) IMP <=> N6-(1,2-Dicarboxyethyl)-AMP. GTP + IMP + L-Aspartate <=> GDP + Orthophosphate + N6-(1,2-Dicarboxyethyl)-AMP (R01135, EC 6.3.4.4). Catalysed by adenylosuccinate synthase: V6U71_02605.
(2) N6-(1,2-Dicarboxyethyl)-AMP <=> AMP. N6-(1,2-Dicarboxyethyl)-AMP <=> Fumarate + AMP (R01083, EC 4.3.2.2). Catalysed by adenylosuccinate lyase: purB.
(3) AMP <=> ADP. ATP + AMP <=> 2 ADP (R00127, EC 2.7.4.3). Catalysed by adenylate kinase: V6U71_20240.
(4) ADP <=> ATP. ATP + NDP <=> ADP + Nucleoside triphosphate (R00331, EC 2.7.4.6). Catalysed by nucleoside-diphosphate kinase: ndk.

Reaction sequence 29:
(1) Glycine + Lipoylprotein <=> [Protein]-S8-aminomethyldihydrolipoyllysine + CO2 (R03425, EC 1.4.4.2). Catalysed by glycine cleavage system P protein (glycine dehydrogenase) subunit 1: gcvPA (V6U71_05585); glycine cleavage system P protein (glycine dehydrogenase) subunit 2: gcvPB (V6U71_05590).
(2) [Protein]-S8-aminomethyldihydrolipoyllysine + Tetrahydrofolate <=> Dihydrolipoylprotein + 5,10-Methylenetetrahydrofolate + Ammonia (R04125, EC 2.1.2.10). Catalysed by glycine cleavage system T protein (aminomethyltransferase): gcvT (V6U71_05570).
(3) Dihydrolipoylprotein <=> Lipoylprotein. Dihydrolipoylprotein + NAD+ <=> Lipoylprotein + NADH + H+ (R03815, EC 1.8.1.4). Catalysed by dihydrolipoyl dehydrogenase: lpdA.

Name of this pathway: Metabolic pathways - Sphingopyxis sp. J-6
KEGG pathway spjj01100
